Glyoxylate Metabolism in an organism or community that the file does not name
Subsystem of SRR9222373.asm1 (Gibbons-Lab/2021_microbiome_course_data), a genome-scale metabolic model of an organism or community that the file does not name. It holds 3 reactions and 3 genes.
The model file names no subsystems; reactions are grouped by the subsystem or pathway that their identifiers have in BiGG, VMH, KEGG or MetaCyc, so a group may be only a fragment of its pathway.

1. Dehydroglycine Hydratase
   Dehydroglycine + H2O + H+ => Glyoxylate + Ammonium  (cytosol)
   Genes: none (spontaneous)

2. Glycolate dehydrogenase (NAD), EC 1.1.1.26, 1.1.1.29, 1.1.1.79
   Glyoxylate + H+ + NADH => Glycolate + NAD+  (cytosol)
   Genes: k141_23_83 or k141_27_165 or k141_27_313

3. Glycolate dehydrogenase (NADP), EC 1.1.1.79
   Glyoxylate + H+ + NADPH => Glycolate + NADP+  (cytosol)
   Genes: k141_23_83 or k141_27_313

Genes: k141_23_83, k141_27_165, k141_27_313